# Nucleotide metabolism - Luminiphilus sp. nBUS_16
KEGG pathway lun01232
Organism: Luminiphilus sp. nBUS_16 (Prokaryotes > Bacteria > other Gammaproteobacteria > Cellvibrionales)
Projected from a reference pathway through KEGG orthologs, so not all of it need apply to this organism.
Only part of this genome's gene assignments is listed here.
Class: Pathway map

Reactions
- dTMP => dTDP. ATP + dTMP <=> ADP + dTDP (R02094, EC 2.7.4.9). Catalysed by dTMP kinase: tmk (ACMAY6_08075).
- Xanthosine 5'-phosphate => GMP. ATP + Xanthosine 5'-phosphate + Ammonia <=> AMP + Diphosphate + GMP (R01230, EC 6.3.5.2). Catalysed by GMP synthase (glutamine-hydrolysing): guaA (ACMAY6_10850).
- Xanthosine 5'-phosphate => GMP. ATP + Xanthosine 5'-phosphate + L-Glutamine + H2O <=> AMP + Diphosphate + GMP + L-Glutamate (R01231, EC 6.3.5.2). Catalysed by GMP synthase (glutamine-hydrolysing): guaA.
- dUMP => dUDP. ATP + dUMP <=> ADP + dUDP (R02098, EC 2.7.4.9). Catalysed by dTMP kinase: tmk.
- dTTP => dTMP. dTTP + H2O <=> dTMP + Diphosphate (R11323, EC 3.6.1.9). Catalysed by nucleoside triphosphate diphosphatase: mazG (ACMAY6_06100).
- ATP => AMP. ATP + H2O <=> AMP + Diphosphate (R00087, EC 3.6.1.9). Catalysed by nucleoside triphosphate diphosphatase: mazG.
- GTP => GMP. GTP + H2O <=> GMP + Diphosphate (R00426, EC 3.6.1.9). Catalysed by nucleoside triphosphate diphosphatase: mazG.
- UTP => UMP. UTP + H2O <=> UMP + Diphosphate (R00662, EC 3.6.1.9). Catalysed by nucleoside triphosphate diphosphatase: mazG.
- CTP => CMP. CTP + H2O <=> CMP + Diphosphate (R00515, EC 3.6.1.9). Catalysed by nucleoside triphosphate diphosphatase: mazG.
